Tyrosine metabolism in Bacillus mycoides AH621
Subsystem of AGORA2 Bacillus mycoides AH621, a genome-scale metabolic model of Bacillus mycoides AH621, version 2.01. It holds 9 reactions and 46 genes.

- 3,4-Dihydroxymandelaldehyde + proton + Nicotinamide adenine dinucleotide - reduced <-> 3,4-Dihydroxyphenylethyleneglycol + Nicotinamide adenine dinucleotide in the cytosol. 3, 4-Dihydroxyphenylethyleneglycol:NAD+ Oxidoreductase (EC 1.1.1.1), encoded by WP_002014240.1 or WP_002165322.1 or BCERE0007_RS12220 or WP_002013180.1 or BCERE0007_RS20125 or WP_002165894.1 or BCERE0007_RS10470.
- Maleylpyruvate <-> 3-Fumarylpyruvate in the cytosol. 3-Maleylpyruvate cis-trans-isomerase, encoded by WP_002012625.1 or WP_002011114.1 or WP_002011303.1.
- Nicotinamide adenine dinucleotide + Prephenate -> 3-(4-hydroxyphenyl)pyruvate + Carbon dioxide + Nicotinamide adenine dinucleotide - reduced in the cytosol. prephenate dehydrogenase (EC 1.3.1.12), encoded by 526972.3.3678_15.peg.
- 3-(4-hydroxyphenyl)pyruvate + O2 -> Carbon dioxide + homogentisate in the cytosol. 4-Hydroxyphenylpyruvate:Oxygen Oxidoreductase (EC 1.13.11.27), encoded by (BCERE0007_RS01095 or WP_033715568.1) or (BCERE0007_RS01095 or WP_033715568.1).
- homogentisate + O2 -> 4-maleylacetoacetate + proton in the cytosol. Homogentisate:Oxygen 1, 2-Oxidoreductase (Decyclizing) (EC 1.13.11.5), encoded by WP_002140161.1 or BCERE0007_RS01105.
- 2 3-(4-hydroxyphenyl)pyruvate + O2 -> 2 4-hydroxyphenylacetate + 2 Carbon dioxide in the cytosol. 4-Hydroxyphenylpyruvate:oxygen oxidoreductase (decarboxylating), encoded by WP_002012802.1.
- 2-Oxoglutarate + L-tyrosine <-> 3-(4-hydroxyphenyl)pyruvate + L-glutamate in the cytosol. Tyrosine Transaminase (EC 2.6.1.1, 2.6.1.5, 2.6.1.57, 2.6.1.9), encoded by 526972.3.1231_21.peg or 526972.3.2383_17_20.peg or 526972.3.2383_17_20.peg or 526972.3.2412_16_21.peg or 526972.3.2412_16_21.peg or 526972.3.2833_21.peg or 526972.3.3455_21.peg or 526972.3.3512_21.peg or 526972.3.3583_21.peg or 526972.3.3594_21.peg or 526972.3.3677_17_20.peg or 526972.3.3677_17_20.peg or 526972.3.3776_21.peg or 526972.3.4598_21.peg or 526972.3.5688_21.peg or 526972.3.805_21.peg or 526972.3.806_21.peg.
- Nicotinamide adenine dinucleotide phosphate + Prephenate -> 3-(4-hydroxyphenyl)pyruvate + Carbon dioxide + Nicotinamide adenine dinucleotide phosphate - reduced in the cytosol. PrephenateNADP+ oxidoreductase(decarboxylating) (EC 1.3.1.13), encoded by WP_002131144.1 or BCERE0007_RS13115.
- ATP + proton + Protein tyrosine <-> Protein Tyrosine Phosphate + ADP in the cytosol. ATP:[protein]-L-tyrosine O-phosphotransferase (receptor-type), encoded by WP_002009887.1 or WP_002164923.1 or WP_033715636.1 or WP_002015311.1 or WP_002014075.1 or WP_033715986.1 or WP_002010850.1 or WP_033716046.1 or WP_002016395.1 or WP_002011151.1 or WP_002014076.1 or WP_033715674.1 or WP_002128109.1 or WP_002165972.1.